Lactobacillus hilgardii DSM 20176 = ATCC 8290 (Tjmoutinho/Lactobacillus): superpathway of chorismate metabolism
Organism: Lentilactobacillus hilgardii DSM 20176 = ATCC 8290
3 reactions and 1 gene.
The model file names no subsystems; reactions are grouped by the subsystem or pathway that their identifiers have in BiGG, VMH, KEGG or MetaCyc, so a group may be only a fragment of its pathway.

1. GTP 7,8-8,9-dihydrolase (rxn00299_c), EC 3.5.4.16
   H2O + GTP → Formate + H+ + 7,8-Dihydroneopterin 3'-triphosphate  (cytosol)
   Genes: 1423757_._3_._peg_._1675

2. 1,4-dihydroxy-2-naphthoate octaprenyltransferase (rxn08333_c), EC 2.5.1.74
   1-4-Dihydroxy-2-naphthoate + Farnesylfarnesylgeraniol → CO2 + PPi + 2-Demethylmenaquinol 8  (cytosol)

3. S-adenosylmethione:2-demthylmenaquinole methyltransferase (menaquinone 8) (rxn08130_c), EC 2.1.1.163
   S-Adenosyl-L-methionine + 2-Demethylmenaquinol 8 → S-Adenosyl-homocysteine + H+ + Menaquinol 8  (cytosol)